Pathway: Arginine and proline metabolism - Neisseria meningitidis Z2491 (serogroup A)
KEGG pathway nma00330
Organism: Neisseria meningitidis Z2491 (serogroup A) (Prokaryotes > Bacteria > Betaproteobacteria > Neisseria)
The steps and any description are KEGG's general ones. This genome's genes are matched to them by orthology.
Class: Metabolism > Amino acid metabolism

[Proline biosynthesis, glutamate => proline (module M00015, complete in this genome)]
1. L-Glutamate => L-Glutamyl 5-phosphate. ATP + L-Glutamate <=> ADP + L-Glutamyl 5-phosphate (R00239, EC 2.7.2.11). Catalysed by glutamate 5-kinase: NMA1268.
2. L-Glutamyl 5-phosphate => L-Glutamate 5-semialdehyde. L-Glutamate 5-semialdehyde + Orthophosphate + NADP+ <=> L-Glutamyl 5-phosphate + NADPH + H+ (R03313, EC 1.2.1.41). Catalysed by glutamate-5-semialdehyde dehydrogenase: NMA1267.
3. L-Glutamate 5-semialdehyde <=> (S)-1-Pyrroline-5-carboxylate. L-Glutamate 5-semialdehyde <=> (S)-1-Pyrroline-5-carboxylate + H2O (R03314). Non-enzymatic.
4. (S)-1-Pyrroline-5-carboxylate <=> L-Proline. L-Proline + NADP+ <=> (S)-1-Pyrroline-5-carboxylate + NADPH + H+ (R01251, EC 1.5.1.2). Catalysed by pyrroline-5-carboxylate reductase: NMA0215.

[Proline degradation, proline => glutamate (module M00970, complete in this genome)]
1. L-Proline => (S)-1-Pyrroline-5-carboxylate. L-Proline + Quinone <=> (S)-1-Pyrroline-5-carboxylate + Hydroquinone (R01253, EC 1.5.5.2). Catalysed by RHH-type transcriptional regulator, proline utilization regulon repressor / proline dehydrogenase / delta 1-pyrroline-5-carboxylate dehydrogenase: NMA2084.
2. (S)-1-Pyrroline-5-carboxylate <=> L-Glutamate 5-semialdehyde. L-Glutamate 5-semialdehyde <=> (S)-1-Pyrroline-5-carboxylate + H2O (R03314). Non-enzymatic.
3. L-Glutamate 5-semialdehyde => L-Glutamate. L-Glutamate 5-semialdehyde + NADP+ + H2O <=> L-Glutamate + NADPH + H+ (R13148, EC 1.2.1.88). Catalysed by RHH-type transcriptional regulator, proline utilization regulon repressor / proline dehydrogenase / delta 1-pyrroline-5-carboxylate dehydrogenase: NMA2084.

[Polyamine biosynthesis, arginine => agmatine => putrescine => spermidine (module M00133, partly present)]
1. L-Arginine => Agmatine. L-Arginine <=> Agmatine + CO2 (R00566, EC 4.1.1.19). Catalysed by arginine decarboxylase: NMA2017.
2. Agmatine => Putrescine. Agmatine + H2O <=> Putrescine + Urea (R01157, EC 3.5.3.11). Catalysed by agmatinase: NMA2016.
3. New starting compound: S-Adenosyl-L-methionine => S-Adenosylmethioninamine. Reaction R00178. No gene is listed for this step.
4. S-Adenosylmethioninamine + Putrescine => Spermidine. S-Adenosylmethioninamine + Putrescine <=> 5'-Methylthioadenosine + Spermidine (R01920, EC 2.5.1.16). Catalysed by spermidine synthase: NMA1087.

[Further reactions]
- gamma-L-Glutamylputrescine => gamma-Glutamyl-gamma-aminobutyraldehyde. gamma-L-Glutamylputrescine + H2O + Oxygen <=> gamma-Glutamyl-gamma-aminobutyraldehyde + Ammonia + Hydrogen peroxide (R07415, EC 1.4.3.-). Catalysed by gamma-glutamylputrescine oxidase: NMA0819.
- (S)-1-Pyrroline-5-carboxylate <=> L-Proline. L-Proline + NAD+ <=> (S)-1-Pyrroline-5-carboxylate + NADH + H+ (R01248, EC 1.5.1.2). Catalysed by pyrroline-5-carboxylate reductase: NMA0215.
- L-Glutamate 5-semialdehyde => L-Glutamate. L-Glutamate 5-semialdehyde + NAD+ + H2O <=> L-Glutamate + NADH + H+ (R00245, EC 1.2.1.88). Catalysed by RHH-type transcriptional regulator, proline utilization regulon repressor / proline dehydrogenase / delta 1-pyrroline-5-carboxylate dehydrogenase: NMA2084.
- (S)-1-Pyrroline-5-carboxylate => L-Glutamate. (S)-1-Pyrroline-5-carboxylate + NAD+ + 2 H2O <=> L-Glutamate + NADH + H+ (R00707, EC 1.2.1.88). Catalysed by RHH-type transcriptional regulator, proline utilization regulon repressor / proline dehydrogenase / delta 1-pyrroline-5-carboxylate dehydrogenase: NMA2084.
- L-1-Pyrroline-3-hydroxy-5-carboxylate => Hydroxyproline. Hydroxyproline + NAD+ <=> L-1-Pyrroline-3-hydroxy-5-carboxylate + NADH + H+ (R03291, EC 1.5.1.2). Catalysed by pyrroline-5-carboxylate reductase: NMA0215.
- L-1-Pyrroline-3-hydroxy-5-carboxylate => Hydroxyproline. Hydroxyproline + NADP+ <=> L-1-Pyrroline-3-hydroxy-5-carboxylate + NADPH + H+ (R03293, EC 1.5.1.2). Catalysed by pyrroline-5-carboxylate reductase: NMA0215.
- L-4-Hydroxyglutamate semialdehyde => L-erythro-4-Hydroxyglutamate. L-erythro-4-Hydroxyglutamate + NADH + H+ <=> L-4-Hydroxyglutamate semialdehyde + NAD+ + H2O (R05051, EC 1.2.1.88). Catalysed by RHH-type transcriptional regulator, proline utilization regulon repressor / proline dehydrogenase / delta 1-pyrroline-5-carboxylate dehydrogenase: NMA2084.
- L-erythro-4-Hydroxyglutamate => (4R)-4-Hydroxy-2-oxoglutarate. L-erythro-4-Hydroxyglutamate + 2-Oxoglutarate <=> (4R)-4-Hydroxy-2-oxoglutarate + L-Glutamate (R05052, EC 2.6.1.1). Catalysed by aspartate aminotransferase: NMA0719.
- L-1-Pyrroline-3-hydroxy-5-carboxylate => L-erythro-4-Hydroxyglutamate. L-1-Pyrroline-3-hydroxy-5-carboxylate + NAD+ + 2 H2O <=> L-erythro-4-Hydroxyglutamate + NADH + H+ (R04444, EC 1.2.1.88). Catalysed by RHH-type transcriptional regulator, proline utilization regulon repressor / proline dehydrogenase / delta 1-pyrroline-5-carboxylate dehydrogenase: NMA2084.
- L-1-Pyrroline-3-hydroxy-5-carboxylate => L-erythro-4-Hydroxyglutamate. L-1-Pyrroline-3-hydroxy-5-carboxylate + NADP+ + 2 H2O <=> L-erythro-4-Hydroxyglutamate + NADPH + H+ (R04445, EC 1.2.1.88). Catalysed by RHH-type transcriptional regulator, proline utilization regulon repressor / proline dehydrogenase / delta 1-pyrroline-5-carboxylate dehydrogenase: NMA2084.
- Peptide => L-Proline. Peptide + H2O <=> L-Proline + Peptide (R00135, EC 3.4.11.5). Catalysed by proline iminopeptidase: NMA1122.

[Modules complete in this genome]
- Proline biosynthesis, glutamate => proline (M00015)
- Proline degradation, proline => glutamate (M00970)
